beta-Alanine metabolism - Escherichia coli O78:H11:K80 H10407 (ETEC)
KEGG pathway elh00410
Organism: Escherichia coli O78:H11:K80 H10407 (ETEC) (Prokaryotes > Bacteria > Enterobacteria > Escherichia)
Derived from the reference map by orthology, which does not show that the pathway is active here.
Class: Metabolism > Metabolism of other amino acids

## Reactions
* Propenoyl-CoA <=> 3-Hydroxypropionyl-CoA. 3-Hydroxypropionyl-CoA <=> Propenoyl-CoA + H2O (R03045, EC 4.2.1.17). Catalysed by enoyl-CoA hydratase: ETEC_1468; 3-hydroxyacyl-CoA dehydrogenase / enoyl-CoA hydratase / 3-hydroxybutyryl-CoA epimerase: ETEC_2476; 3-hydroxyacyl-CoA dehydrogenase / enoyl-CoA hydratase / 3-hydroxybutyryl-CoA epimerase / enoyl-CoA isomerase: ETEC_4121.
* beta-Alanine <=> 3-Oxopropanoate. beta-Alanine + 2-Oxoglutarate <=> 3-Oxopropanoate + L-Glutamate (R00908, EC 2.6.1.19). Catalysed by 4-aminobutyrate aminotransferase: ETEC_1406; 4-aminobutyrate aminotransferase / (S)-3-amino-2-methylpropionate transaminase / 5-aminovalerate transaminase: ETEC_2859.
* beta-Alanine => Pantothenate. ATP + (R)-Pantoate + beta-Alanine <=> AMP + Diphosphate + Pantothenate (R02473, EC 6.3.2.1). Catalysed by pantoate--beta-alanine ligase: panC (ETEC_0129).
* L-Aspartate => beta-Alanine. L-Aspartate <=> beta-Alanine + CO2 (R00489, EC 4.1.1.11, 4.1.1.15). Catalysed by aspartate 1-decarboxylase: ETEC_0127; glutamate decarboxylase: ETEC_1563, ETEC_3763.
* 5,6-Dihydrouracil <=> Uracil. 5,6-Dihydrouracil + NAD+ <=> Uracil + NADH + H+ (R00977, EC 1.3.1.1). Catalysed by dihydropyrimidine dehydrogenase (NAD+) subunit PreT: ETEC_2281; dihydropyrimidine dehydrogenase (NAD+) subunit PreA: ETEC_2282.
* 5,6-Dihydrouracil <=> 3-Ureidopropionate. 5,6-Dihydrouracil + H2O <=> 3-Ureidopropionate (R02269, EC 3.5.2.2). Catalysed by dihydropyrimidinase: ETEC_3067.
* 4-Aminobutyraldehyde => 4-Aminobutanoate. 4-Aminobutyraldehyde + NAD+ + H2O <=> 4-Aminobutanoate + NADH + H+ (R02549, EC 1.2.1.19). Catalysed by aminobutyraldehyde dehydrogenase: ETEC_1515.
* 1,3-Diaminopropane => 3-Aminopropanal. 1,3-Diaminopropane + Oxygen + H2O <=> 3-Aminopropanal + Ammonia + Hydrogen peroxide (R03139, EC 1.4.3.21). Catalysed by primary-amine oxidase: ETEC_1461.

## Compounds on the reference map, across all species
Acetyl-CoA; L-Aspartate; Malonyl-CoA; beta-Alanine; Propanoyl-CoA; Uracil; L-Histidine; 3-Oxopropanoate; Spermidine; 4-Aminobutanoate; Malonate; Carnosine; 5,6-Dihydrouracil; 4-Aminobutyraldehyde; Spermine; Propynoate; Pantothenate; Propenoyl-CoA; 1,3-Diaminopropane; 3-Hydroxypropanoate; N-Acetyl-beta-alanine; beta-Alanyl-N(pi)-methyl-L-histidine; beta-Alanyl-CoA; 3-Ureidopropionate; D-4'-Phosphopantothenate; Quinolinate; beta-Alanyl-L-arginine; beta-Alanyl-L-lysine; 3-Aminopropanal; 3-Hydroxypropionyl-CoA; beta-Nitropropanoate; 3-Aminopropiononitrile

## Related pathways
* Fatty acid biosynthesis; Pyrimidine metabolism; Alanine, aspartate and glutamate metabolism; Arginine and proline metabolism; Cyanoamino acid metabolism; Propanoate metabolism; Pantothenate and CoA biosynthesis
